Pathway: Lysine biosynthesis - Agrobacterium pusense IRBG74
KEGG pathway rir00300
Organism: Agrobacterium pusense IRBG74 (Prokaryotes > Bacteria > Alphaproteobacteria > Agrobacterium)
Derived from the reference map by orthology, which does not show that the pathway is active here.
Only part of this genome's gene assignments is listed here.
Class: Metabolism > Amino acid metabolism

[Lysine biosynthesis, succinyl-DAP pathway, aspartate => lysine (module M00016, complete in this genome)]
1. L-Aspartate => 4-Phospho-L-aspartate. ATP + L-Aspartate <=> ADP + 4-Phospho-L-aspartate (R00480, EC 2.7.2.4). Catalysed by aspartate kinase: lysC (BN877_II1302).
2. 4-Phospho-L-aspartate => L-Aspartate 4-semialdehyde. L-Aspartate 4-semialdehyde + Orthophosphate + NADP+ <=> 4-Phospho-L-aspartate + NADPH + H+ (R02291, EC 1.2.1.11). Catalysed by aspartate-semialdehyde dehydrogenase: asd (BN877_I2571).
3. L-Aspartate 4-semialdehyde => (2S,4S)-4-Hydroxy-2,3,4,5-tetrahydrodipicolinate. L-Aspartate 4-semialdehyde + Pyruvate <=> (2S,4S)-4-Hydroxy-2,3,4,5-tetrahydrodipicolinate + H2O (R10147, EC 4.3.3.7). Catalysed by 4-hydroxy-tetrahydrodipicolinate synthase: dapA1 (BN877_I0884), dapA2 (BN877_I1011), dapA3 (BN877_I2585), dapA4 (BN877_II1053), dapA5 (BN877_II1370), dapA7 (BN877_II1806), dapA8 (BN877_p0254), dapA9 (BN877_p0260), BN877_p0347.
4. (2S,4S)-4-Hydroxy-2,3,4,5-tetrahydrodipicolinate => 2,3,4,5-Tetrahydrodipicolinate. 2,3,4,5-Tetrahydrodipicolinate + NAD+ + H2O <=> (2S,4S)-4-Hydroxy-2,3,4,5-tetrahydrodipicolinate + NADH + H+ (R04198, EC 1.17.1.8). Catalysed by 4-hydroxy-tetrahydrodipicolinate reductase: dapB (BN877_I0180). Alternatively: 2,3,4,5-Tetrahydrodipicolinate + NADP+ + H2O <=> (2S,4S)-4-Hydroxy-2,3,4,5-tetrahydrodipicolinate + NADPH + H+ (R04199, EC 1.17.1.8). Catalysed by 4-hydroxy-tetrahydrodipicolinate reductase: dapB.
5. 2,3,4,5-Tetrahydrodipicolinate => N-Succinyl-2-L-amino-6-oxoheptanedioate. Succinyl-CoA + 2,3,4,5-Tetrahydrodipicolinate + H2O <=> CoA + N-Succinyl-2-L-amino-6-oxoheptanedioate (R04365, EC 2.3.1.117). Catalysed by 2,3,4,5-tetrahydropyridine-2,6-dicarboxylate N-succinyltransferase: dapD (BN877_I0372).
6. N-Succinyl-2-L-amino-6-oxoheptanedioate <=> N-Succinyl-LL-2,6-diaminoheptanedioate. N-Succinyl-LL-2,6-diaminoheptanedioate + 2-Oxoglutarate <=> N-Succinyl-2-L-amino-6-oxoheptanedioate + L-Glutamate (R04475, EC 2.6.1.17). Catalysed by acetylornithine/N-succinyldiaminopimelate aminotransferase: argD (BN877_I0432).
7. N-Succinyl-LL-2,6-diaminoheptanedioate => LL-2,6-Diaminoheptanedioate. N-Succinyl-LL-2,6-diaminoheptanedioate + H2O <=> Succinate + LL-2,6-Diaminoheptanedioate (R02734, EC 3.5.1.18). Catalysed by succinyl-diaminopimelate desuccinylase: dapE (BN877_I0371).
8. LL-2,6-Diaminoheptanedioate <=> meso-2,6-Diaminoheptanedioate (R02735, EC 5.1.1.7). Catalysed by diaminopimelate epimerase: dapF (BN877_I2782).
9. meso-2,6-Diaminoheptanedioate => L-Lysine. meso-2,6-Diaminoheptanedioate <=> L-Lysine + CO2 (R00451, EC 4.1.1.20). Catalysed by diaminopimelate decarboxylase: BN877_I1637, lysA (BN877_II0605).

[Further reactions]
- meso-2,6-Diaminoheptanedioate => UDP-N-acetylmuramoyl-L-alanyl-gamma-D-glutamyl-meso-2,6-diaminopimelate. ATP + UDP-N-acetylmuramoyl-L-alanyl-D-glutamate + meso-2,6-Diaminoheptanedioate <=> ADP + Orthophosphate + UDP-N-acetylmuramoyl-L-alanyl-gamma-D-glutamyl-meso-2,6-diaminopimelate (R02788, EC 6.3.2.13). Catalysed by UDP-N-acetylmuramoyl-L-alanyl-D-glutamate--2,6-diaminopimelate ligase: murE (BN877_I2174).
- UDP-N-acetylmuramoyl-L-alanyl-gamma-D-glutamyl-meso-2,6-diaminopimelate => UDP-N-acetylmuramoyl-L-alanyl-D-glutamyl-6-carboxy-L-lysyl-D-alanyl-D-alanine. ATP + UDP-N-acetylmuramoyl-L-alanyl-gamma-D-glutamyl-meso-2,6-diaminopimelate + D-Alanyl-D-alanine <=> ADP + Orthophosphate + UDP-N-acetylmuramoyl-L-alanyl-D-glutamyl-6-carboxy-L-lysyl-D-alanyl-D-alanine (R04617, EC 6.3.2.10). Catalysed by UDP-N-acetylmuramoyl-tripeptide--D-alanyl-D-alanine ligase: BN877_I2173.
- L-Homoserine <=> L-Aspartate 4-semialdehyde. L-Homoserine + NAD+ <=> L-Aspartate 4-semialdehyde + NADH + H+ (R01773, EC 1.1.1.3). Catalysed by homoserine dehydrogenase: hom (BN877_I1554), thrA (BN877_p0252), BN877_p0409.
- L-Homoserine <=> L-Aspartate 4-semialdehyde. L-Homoserine + NADP+ <=> L-Aspartate 4-semialdehyde + NADPH + H+ (R01775, EC 1.1.1.3). Catalysed by homoserine dehydrogenase: hom, thrA, BN877_p0409.

[Modules complete in this genome]
- Lysine biosynthesis, succinyl-DAP pathway, aspartate => lysine (M00016)
